Pathway: Biosynthesis of secondary metabolites - Staphylococcus roterodami (part 1 of 2)
KEGG pathway srot01110
Organism: Staphylococcus roterodami (Prokaryotes > Bacteria > Bacilli > Staphylococcus)
Derived from the reference map by orthology, which does not show that the pathway is active here.
Class: Pathway map

Valine/isoleucine biosynthesis, pyruvate => valine / 2-oxobutanoate => isoleucine (module M00019, complete in this genome)
Step 1: Pyruvate <=> (S)-2-Acetolactate. (S)-2-Acetolactate + CO2 <=> 2 Pyruvate (R00226, EC 2.2.1.6). Catalysed by acetolactate synthase I/II/III large subunit: ilvB (ML435_09785), alsS (ML435_10595); acetolactate synthase I/III small subunit: ML435_09790.
Step 2: (S)-2-Acetolactate <=> 3-Hydroxy-3-methyl-2-oxobutanoic acid (R05071, EC 1.1.1.86). Catalysed by ketol-acid reductoisomerase: ilvC (ML435_09795).
Step 3: 3-Hydroxy-3-methyl-2-oxobutanoic acid <=> (R)-2,3-Dihydroxy-3-methylbutanoate. (R)-2,3-Dihydroxy-3-methylbutanoate + NADP+ <=> 3-Hydroxy-3-methyl-2-oxobutanoic acid + NADPH + H+ (R04440, EC 1.1.1.86). Catalysed by ketol-acid reductoisomerase: ilvC.
  Alternative to steps 2-3: (S)-2-Acetolactate => (R)-2,3-Dihydroxy-3-methylbutanoate. (R)-2,3-Dihydroxy-3-methylbutanoate + NADP+ <=> (S)-2-Acetolactate + NADPH + H+ (R04439, EC 1.1.1.86). Catalysed by ketol-acid reductoisomerase: ilvC.
Step 4: (R)-2,3-Dihydroxy-3-methylbutanoate <=> 3-Methyl-2-oxobutanoic acid. (R)-2,3-Dihydroxy-3-methylbutanoate <=> 3-Methyl-2-oxobutanoic acid + H2O (R04441, EC 4.2.1.9). Catalysed by dihydroxy-acid dehydratase: ilvD (ML435_09780).
Step 5: 3-Methyl-2-oxobutanoic acid <=> L-Valine. L-Valine + 2-Oxoglutarate <=> 3-Methyl-2-oxobutanoic acid + L-Glutamate (R01214, EC 2.6.1.42). Catalysed by branched-chain amino acid aminotransferase: ML435_02565.
Step 6: New starting compound: 2-Oxobutanoate <=> (S)-2-Aceto-2-hydroxybutanoate. Pyruvate + 2-Oxobutanoate <=> (S)-2-Aceto-2-hydroxybutanoate + CO2 (R08648, EC 2.2.1.6). Catalysed by acetolactate synthase I/II/III large subunit: ilvB, alsS; acetolactate synthase I/III small subunit: ML435_09790.
Step 7: (S)-2-Aceto-2-hydroxybutanoate <=> (R)-3-Hydroxy-3-methyl-2-oxopentanoate (R05069, EC 1.1.1.86). Catalysed by ketol-acid reductoisomerase: ilvC.
Step 8: (R)-3-Hydroxy-3-methyl-2-oxopentanoate <=> (R)-2,3-Dihydroxy-3-methylpentanoate. (R)-2,3-Dihydroxy-3-methylpentanoate + NADP+ <=> (R)-3-Hydroxy-3-methyl-2-oxopentanoate + NADPH + H+ (R05068, EC 1.1.1.86). Catalysed by ketol-acid reductoisomerase: ilvC.
Step 9: (R)-2,3-Dihydroxy-3-methylpentanoate <=> (S)-3-Methyl-2-oxopentanoic acid. (R)-2,3-Dihydroxy-3-methylpentanoate <=> (S)-3-Methyl-2-oxopentanoic acid + H2O (R05070, EC 4.2.1.9). Catalysed by dihydroxy-acid dehydratase: ilvD.
Step 10: (S)-3-Methyl-2-oxopentanoic acid <=> L-Isoleucine. L-Isoleucine + 2-Oxoglutarate <=> (S)-3-Methyl-2-oxopentanoic acid + L-Glutamate (R02199, EC 2.6.1.42). Catalysed by branched-chain amino acid aminotransferase: ML435_02565.

Riboflavin biosynthesis, plants and bacteria, GTP => riboflavin/FMN/FAD (module M00125, complete in this genome)
Step 1: GTP <=> 2,5-Diamino-6-(5-phospho-D-ribosylamino)pyrimidin-4(3H)-one. GTP + 4 H2O <=> Formate + 2,5-Diamino-6-(5-phospho-D-ribosylamino)pyrimidin-4(3H)-one + 2 Orthophosphate (R00425, EC 3.5.4.25). Catalysed by 3,4-dihydroxy 2-butanone 4-phosphate synthase / GTP cyclohydrolase II: ribB (ML435_08315).
Step 2: 2,5-Diamino-6-(5-phospho-D-ribosylamino)pyrimidin-4(3H)-one <=> 5-Amino-6-(5'-phosphoribosylamino)uracil. 2,5-Diamino-6-(5-phospho-D-ribosylamino)pyrimidin-4(3H)-one + H2O <=> 5-Amino-6-(5'-phosphoribosylamino)uracil + Ammonia (R03459, EC 3.5.4.26). Catalysed by diaminohydroxyphosphoribosylaminopyrimidine deaminase / 5-amino-6-(5-phosphoribosylamino)uracil reductase: ribD (ML435_08325).
Step 3: 5-Amino-6-(5'-phosphoribosylamino)uracil <=> 5-Amino-6-(5'-phospho-D-ribitylamino)uracil. 5-Amino-6-(5'-phospho-D-ribitylamino)uracil + NADP+ <=> 5-Amino-6-(5'-phosphoribosylamino)uracil + NADPH + H+ (R03458, EC 1.1.1.193). Catalysed by diaminohydroxyphosphoribosylaminopyrimidine deaminase / 5-amino-6-(5-phosphoribosylamino)uracil reductase: ribD.
Step 4: 5-Amino-6-(5'-phospho-D-ribitylamino)uracil <=> 5-Amino-6-(1-D-ribitylamino)uracil. 5-Amino-6-(5'-phospho-D-ribitylamino)uracil + H2O <=> 5-Amino-6-(1-D-ribitylamino)uracil + Orthophosphate (R07280, EC 3.1.3.104). Catalysed by 5-amino-6-(5-phospho-D-ribitylamino)uracil phosphatase: ML435_04370.
Step 5: New starting compound: D-Ribulose 5-phosphate <=> L-3,4-Dihydroxybutan-2-one 4-phosphate. D-Ribulose 5-phosphate <=> L-3,4-Dihydroxybutan-2-one 4-phosphate + Formate (R07281, EC 4.1.99.12). Catalysed by 3,4-dihydroxy 2-butanone 4-phosphate synthase / GTP cyclohydrolase II: ribB.
Step 6: 5-Amino-6-(1-D-ribitylamino)uracil + L-3,4-Dihydroxybutan-2-one 4-phosphate <=> 6,7-Dimethyl-8-(D-ribityl)lumazine. 5-Amino-6-(1-D-ribitylamino)uracil + L-3,4-Dihydroxybutan-2-one 4-phosphate <=> 6,7-Dimethyl-8-(D-ribityl)lumazine + 2 H2O + Orthophosphate (R04457, EC 2.5.1.78). Catalysed by 6,7-dimethyl-8-ribityllumazine synthase: ribE (ML435_08310).
Step 7: 6,7-Dimethyl-8-(D-ribityl)lumazine <=> Riboflavin. 2 6,7-Dimethyl-8-(D-ribityl)lumazine <=> Riboflavin + 5-Amino-6-(1-D-ribitylamino)uracil (R00066, EC 2.5.1.9). Catalysed by riboflavin synthase: ribE (ML435_08320).
Step 8: Riboflavin <=> FMN. ATP + Riboflavin <=> ADP + FMN (R00549, EC 2.7.1.26). Catalysed by riboflavin kinase / FMN adenylyltransferase: ribF (ML435_05850).
Step 9: FMN <=> FAD. ATP + FMN <=> Diphosphate + FAD (R00161, EC 2.7.7.2). Catalysed by riboflavin kinase / FMN adenylyltransferase: ribF.

Menaquinone biosynthesis, chorismate (+ polyprenyl-PP) => menaquinol (module M00116, complete in this genome)
Step 1: Chorismate <=> Isochorismate (R01717, EC 5.4.4.2). Catalysed by menaquinone-specific isochorismate synthase: ML435_04730.
Step 2: Isochorismate <=> 2-Succinyl-5-enolpyruvyl-6-hydroxy-3-cyclohexene-1-carboxylate. Isochorismate + 2-Oxoglutarate <=> 2-Succinyl-5-enolpyruvyl-6-hydroxy-3-cyclohexene-1-carboxylate + CO2 (R08165, EC 2.2.1.9). Catalysed by 2-succinyl-5-enolpyruvyl-6-hydroxy-3-cyclohexene-1-carboxylate synthase: menD (ML435_04735).
Step 3: 2-Succinyl-5-enolpyruvyl-6-hydroxy-3-cyclohexene-1-carboxylate <=> (1R,6R)-6-Hydroxy-2-succinylcyclohexa-2,4-diene-1-carboxylate. 2-Succinyl-5-enolpyruvyl-6-hydroxy-3-cyclohexene-1-carboxylate <=> (1R,6R)-6-Hydroxy-2-succinylcyclohexa-2,4-diene-1-carboxylate + Pyruvate (R08166, EC 4.2.99.20). Catalysed by 2-succinyl-6-hydroxy-2,4-cyclohexadiene-1-carboxylate synthase: menH (ML435_04740).
Step 4: (1R,6R)-6-Hydroxy-2-succinylcyclohexa-2,4-diene-1-carboxylate <=> 2-Succinylbenzoate. 2-Succinylbenzoate + H2O <=> (1R,6R)-6-Hydroxy-2-succinylcyclohexa-2,4-diene-1-carboxylate (R04031, EC 4.2.1.113). Catalysed by o-succinylbenzoate synthase: menC (ML435_08440).
Step 5: 2-Succinylbenzoate <=> 2-Succinylbenzoyl-CoA. ATP + 2-Succinylbenzoate + CoA <=> AMP + Diphosphate + 2-Succinylbenzoyl-CoA (R04030, EC 6.2.1.26). Catalysed by o-succinylbenzoate---CoA ligase: menE (ML435_08445).
Step 6: 2-Succinylbenzoyl-CoA <=> 1,4-Dihydroxy-2-naphthoyl-CoA. 2-Succinylbenzoyl-CoA <=> 1,4-Dihydroxy-2-naphthoyl-CoA + H2O (R07263, EC 4.1.3.36). Catalysed by naphthoate synthase: menB (ML435_04745).
Step 7: 1,4-Dihydroxy-2-naphthoyl-CoA <=> 1,4-Dihydroxy-2-naphthoate. 1,4-Dihydroxy-2-naphthoyl-CoA + H2O <=> 1,4-Dihydroxy-2-naphthoate + CoA (R07262, EC 3.1.2.28). Catalysed by 1,4-dihydroxy-2-naphthoyl-CoA hydrolase: ML435_04230.
Step 8: 1,4-Dihydroxy-2-naphthoate + all-trans-Polyprenyl diphosphate <=> Demethylmenaquinol. all-trans-Polyprenyl diphosphate + 1,4-Dihydroxy-2-naphthoate <=> Demethylmenaquinol + Diphosphate + CO2 (R10757, EC 2.5.1.74). Catalysed by 1,4-dihydroxy-2-naphthoate polyprenyltransferase: ML435_04720.
Step 9: Demethylmenaquinol <=> Menaquinol. Demethylmenaquinol + S-Adenosyl-L-methionine <=> Menaquinol + S-Adenosyl-L-homocysteine (R09736, EC 2.1.1.163). Catalysed by demethylmenaquinone methyltransferase / 2-methoxy-6-polyprenyl-1,4-benzoquinol methylase: ML435_06850.

Shikimate pathway, phosphoenolpyruvate + erythrose-4P => chorismate (module M00022, complete in this genome)
Step 1: Phosphoenolpyruvate + D-Erythrose 4-phosphate <=> 2-Dehydro-3-deoxy-D-arabino-heptonate 7-phosphate. Phosphoenolpyruvate + D-Erythrose 4-phosphate + H2O <=> 2-Dehydro-3-deoxy-D-arabino-heptonate 7-phosphate + Orthophosphate (R01826, EC 2.5.1.54). Catalysed by 3-deoxy-7-phosphoheptulonate synthase / chorismate mutase: ML435_08150.
Step 2: 2-Dehydro-3-deoxy-D-arabino-heptonate 7-phosphate <=> 3-Dehydroquinate. 2-Dehydro-3-deoxy-D-arabino-heptonate 7-phosphate <=> 3-Dehydroquinate + Orthophosphate (R03083, EC 4.2.3.4). Catalysed by 3-dehydroquinate synthase: aroB (ML435_06825).
Step 3: 3-Dehydroquinate <=> 3-Dehydroshikimate. 3-Dehydroquinate <=> 3-Dehydroshikimate + H2O (R03084, EC 4.2.1.10). Catalysed by 3-dehydroquinate dehydratase I: aroD (ML435_03935).
Step 4: 3-Dehydroshikimate <=> Shikimate. Shikimate + NADP+ <=> 3-Dehydroshikimate + NADPH + H+ (R02413, EC 1.1.1.25). Catalysed by shikimate dehydrogenase: aroE (ML435_07485).
Step 5: Shikimate <=> Shikimate 3-phosphate. ATP + Shikimate <=> ADP + Shikimate 3-phosphate (R02412, EC 2.7.1.71). Catalysed by shikimate kinase: ML435_07195.
Step 6: Shikimate 3-phosphate <=> 5-O-(1-Carboxyvinyl)-3-phosphoshikimate. Phosphoenolpyruvate + Shikimate 3-phosphate <=> Orthophosphate + 5-O-(1-Carboxyvinyl)-3-phosphoshikimate (R03460, EC 2.5.1.19). Catalysed by 3-phosphoshikimate 1-carboxyvinyltransferase: aroA (ML435_06820).
Step 7: 5-O-(1-Carboxyvinyl)-3-phosphoshikimate <=> Chorismate. 5-O-(1-Carboxyvinyl)-3-phosphoshikimate <=> Chorismate + Orthophosphate (R01714, EC 4.2.3.5). Catalysed by chorismate synthase: aroC (ML435_06830).

Staphyloferrin B biosynthesis, L-serine => staphyloferrin B (module M00875, complete in this genome)
Step 1: L-Serine <=> O-Phospho-L-serine. ATP + L-Serine <=> ADP + O-Phospho-L-serine (R12344, EC 2.7.1.225). Catalysed by L-serine kinase (ATP) / ParB family transcriptional regulator, heme-responsive regulator: sbnI (ML435_00440).
Step 2: O-Phospho-L-serine <=> N-[(2S)-2-Amino-2-carboxyethyl]-L-glutamate. O-Phospho-L-serine + L-Glutamate <=> N-[(2S)-2-Amino-2-carboxyethyl]-L-glutamate + Orthophosphate (R11705, EC 2.5.1.140). Catalysed by N-(2-amino-2-carboxyethyl)-L-glutamate synthase: sbnA (ML435_00400).
Step 3: N-[(2S)-2-Amino-2-carboxyethyl]-L-glutamate <=> L-2,3-Diaminopropanoate. N-[(2S)-2-Amino-2-carboxyethyl]-L-glutamate + NAD+ + H2O <=> 2-Oxoglutarate + L-2,3-Diaminopropanoate + NADH + H+ (R11655, EC 1.5.1.51). Catalysed by N-[(2S)-2-amino-2-carboxyethyl]-L-glutamate dehydrogenase: sbnB (ML435_00405).
Step 4: L-2,3-Diaminopropanoate + Citrate <=> 2-[(L-Alanin-3-ylcarbamoyl)methyl]-2-hydroxybutanedioate. ATP + L-2,3-Diaminopropanoate + Citrate <=> AMP + Diphosphate + 2-[(L-Alanin-3-ylcarbamoyl)methyl]-2-hydroxybutanedioate (R12308, EC 6.3.2.54). Catalysed by L-2,3-diaminopropanoate---citrate ligase: sbnE (ML435_00420).
Step 5: 2-[(L-Alanin-3-ylcarbamoyl)methyl]-2-hydroxybutanedioate <=> 2-[(2-Aminoethylcarbamoyl)methyl]-2-hydroxybutanedioate. 2-[(L-Alanin-3-ylcarbamoyl)methyl]-2-hydroxybutanedioate <=> 2-[(2-Aminoethylcarbamoyl)methyl]-2-hydroxybutanedioate + CO2 (R12309, EC 4.1.1.117). Catalysed by 2-[(L-alanin-3-ylcarbamoyl)methyl]-2-hydroxybutanedioate decarboxylase: sbnH (ML435_00435).
Step 6: 2-[(2-Aminoethylcarbamoyl)methyl]-2-hydroxybutanedioate <=> 2-[(L-Alanin-3-ylcarbamoyl)methyl]-3-(2-aminoethylcarbamoyl)-2-hydroxypropanoate. ATP + 2-[(2-Aminoethylcarbamoyl)methyl]-2-hydroxybutanedioate + L-2,3-Diaminopropanoate <=> AMP + Diphosphate + 2-[(L-Alanin-3-ylcarbamoyl)methyl]-3-(2-aminoethylcarbamoyl)-2-hydroxypropanoate (R12311, EC 6.3.2.55). Catalysed by 2-[(L-alanin-3-ylcarbamoyl)methyl]-3-(2-aminoethylcarbamoyl)-2-hydroxypropanoate/diaminobutyryl-citryl-ethanolamine synthase: sbnF (ML435_00425).
Step 7: 2-[(L-Alanin-3-ylcarbamoyl)methyl]-3-(2-aminoethylcarbamoyl)-2-hydroxypropanoate <=> Staphyloferrin B. ATP + 2-[(L-Alanin-3-ylcarbamoyl)methyl]-3-(2-aminoethylcarbamoyl)-2-hydroxypropanoate + 2-Oxoglutarate <=> AMP + Diphosphate + Staphyloferrin B (R12312, EC 6.3.2.56). Catalysed by staphyloferrin B/achromobactin synthase: sbnC (ML435_00410).

Tryptophan biosynthesis, chorismate => tryptophan (module M00023, complete in this genome)
Step 1: Chorismate <=> Anthranilate. Chorismate + Ammonia <=> Anthranilate + Pyruvate + H2O (R00985, EC 4.1.3.27). Catalysed by anthranilate synthase component I: ML435_06340; anthranilate synthase component II: ML435_06345. Alternatively: Chorismate + L-Glutamine <=> Anthranilate + Pyruvate + L-Glutamate (R00986, EC 4.1.3.27). Catalysed by anthranilate synthase component I: ML435_06340; anthranilate synthase component II: ML435_06345.
Step 2: Anthranilate <=> N-(5-Phospho-D-ribosyl)anthranilate. N-(5-Phospho-D-ribosyl)anthranilate + Diphosphate <=> Anthranilate + 5-Phospho-alpha-D-ribose 1-diphosphate (R01073, EC 2.4.2.18). Catalysed by anthranilate phosphoribosyltransferase: trpD (ML435_06350).
Step 3: N-(5-Phospho-D-ribosyl)anthranilate <=> 1-(2-Carboxyphenylamino)-1-deoxy-D-ribulose 5-phosphate (R03509, EC 5.3.1.24). Catalysed by phosphoribosylanthranilate isomerase: ML435_06360.
Step 4: 1-(2-Carboxyphenylamino)-1-deoxy-D-ribulose 5-phosphate <=> Indoleglycerol phosphate. 1-(2-Carboxyphenylamino)-1-deoxy-D-ribulose 5-phosphate <=> Indoleglycerol phosphate + CO2 + H2O (R03508, EC 4.1.1.48). Catalysed by indole-3-glycerol phosphate synthase: trpC (ML435_06355).
Step 5: Indoleglycerol phosphate <=> L-Tryptophan. L-Serine + Indoleglycerol phosphate <=> L-Tryptophan + D-Glyceraldehyde 3-phosphate + H2O (R02722, EC 4.2.1.20). Catalysed by tryptophan synthase alpha chain: trpA (ML435_06370); tryptophan synthase beta chain: trpB (ML435_06365).

Threonine biosynthesis, aspartate => homoserine => threonine (module M00018, complete in this genome)
Step 1: L-Aspartate <=> 4-Phospho-L-aspartate. ATP + L-Aspartate <=> ADP + 4-Phospho-L-aspartate (R00480, EC 2.7.2.4). Catalysed by aspartate kinase: ML435_06140, ML435_06465.
Step 2: 4-Phospho-L-aspartate <=> L-Aspartate 4-semialdehyde. L-Aspartate 4-semialdehyde + Orthophosphate + NADP+ <=> 4-Phospho-L-aspartate + NADPH + H+ (R02291, EC 1.2.1.11). Catalysed by aspartate-semialdehyde dehydrogenase: ML435_06470.
Step 3: L-Aspartate 4-semialdehyde <=> L-Homoserine. L-Homoserine + NAD+ <=> L-Aspartate 4-semialdehyde + NADH + H+ (R01773, EC 1.1.1.3). Catalysed by homoserine dehydrogenase: ML435_06145. Alternatively: L-Homoserine + NADP+ <=> L-Aspartate 4-semialdehyde + NADPH + H+ (R01775, EC 1.1.1.3). Catalysed by homoserine dehydrogenase: ML435_06145.
Step 4: L-Homoserine <=> O-Phospho-L-homoserine. ATP + L-Homoserine <=> ADP + O-Phospho-L-homoserine (R01771, EC 2.7.1.39). Catalysed by homoserine kinase: thrB (ML435_06155).
Step 5: O-Phospho-L-homoserine <=> L-Threonine. O-Phospho-L-homoserine + H2O <=> L-Threonine + Orthophosphate (R01466, EC 4.2.3.1). Catalysed by threonine synthase: thrC (ML435_06150).

Pantothenate biosynthesis, valine/L-aspartate => pantothenate (module M00119, complete in this genome)
Step 1: L-Valine <=> 3-Methyl-2-oxobutanoic acid. Reaction R01214 (ML435_02565), as in step 5 of module M00019.
Step 2: 3-Methyl-2-oxobutanoic acid <=> 2-Dehydropantoate. 5,10-Methylenetetrahydrofolate + 3-Methyl-2-oxobutanoic acid + H2O <=> Tetrahydrofolate + 2-Dehydropantoate (R01226, EC 2.1.2.11). Catalysed by 3-methyl-2-oxobutanoate hydroxymethyltransferase: panB (ML435_12510).
Step 3: 2-Dehydropantoate <=> (R)-Pantoate. (R)-Pantoate + NADP+ <=> 2-Dehydropantoate + NADPH + H+ (R02472, EC 1.1.1.169). Catalysed by 2-dehydropantoate 2-reductase: ML435_12515.
Step 4: New starting compound: L-Aspartate <=> beta-Alanine. L-Aspartate <=> beta-Alanine + CO2 (R00489, EC 4.1.1.11). Catalysed by aspartate 1-decarboxylase: ML435_12500.
Step 5: (R)-Pantoate + beta-Alanine <=> Pantothenate. ATP + (R)-Pantoate + beta-Alanine <=> AMP + Diphosphate + Pantothenate (R02473, EC 6.3.2.1). Catalysed by pantoate--beta-alanine ligase: panC (ML435_12505).

Staphyloxanthin biosynthesis, bacteria, farnesyl-PP => staphyloxanthin (module M01038, complete in this genome)
Step 1: trans,trans-Farnesyl diphosphate <=> Presqualene diphosphate. 2 trans,trans-Farnesyl diphosphate <=> Diphosphate + Presqualene diphosphate (R00702, EC 2.5.1.96). Catalysed by 4,4'-diapophytoene synthase: ML435_12320.
Step 2: Presqualene diphosphate <=> 4,4'-Diapophytoene. Presqualene diphosphate <=> 4,4'-Diapophytoene + Diphosphate (R09793, EC 2.5.1.96). Catalysed by 4,4'-diapophytoene synthase: ML435_12320.
Step 3: 4,4'-Diapophytoene <=> 4,4'-Diaponeurosporene. 4,4'-Diapophytoene + 3 FAD <=> 4,4'-Diaponeurosporene + 3 FADH2 (R07653, EC 1.3.8.2). Catalysed by 4,4'-diapophytoene desaturase: ML435_12315.
Step 4: 4,4'-Diaponeurosporene => 4,4'-Diaponeurosporen-4-al. 4,4'-Diaponeurosporene + 2 Reduced acceptor + 2 Oxygen <=> 4,4'-Diaponeurosporen-4-al + 2 Acceptor + 3 H2O (R09727, EC 1.14.99.44). Catalysed by diapolycopene oxygenase: ML435_12330.
Step 5: 4,4'-Diaponeurosporen-4-al => 4,4'-Diaponeurosporenic acid. 4,4'-Diaponeurosporen-4-al + Reduced acceptor + Oxygen <=> 4,4'-Diaponeurosporenic acid + Acceptor + H2O (R09728, EC 1.2.99.-). Catalysed by 4,4'-diapolycopenoate synthase / 4,4'-diaponeurosporenal dehydrogenase: ML435_09515; diapolycopene oxygenase: ML435_12330.
Step 6: 4,4'-Diaponeurosporenic acid <=> Glucosyl-4,4'-diaponeurosporenoate (R07655, EC 2.4.1.-). Catalysed by 4,4'-diaponeurosporenoate glycosyltransferase: crtQ (ML435_12325).
Step 7: Glucosyl-4,4'-diaponeurosporenoate <=> Staphyloxanthin (R07656, EC 2.3.1.-). Catalysed by glycosyl-4,4'-diaponeurosporenoate acyltransferase: ML435_12335.

Leucine biosynthesis, 2-oxoisovalerate => 2-oxoisocaproate (module M00432, complete in this genome)
Step 1: 3-Methyl-2-oxobutanoic acid + Acetyl-CoA <=> alpha-Isopropylmalate. alpha-Isopropylmalate + CoA <=> Acetyl-CoA + 3-Methyl-2-oxobutanoic acid + H2O (R01213, EC 2.3.3.13). Catalysed by 2-isopropylmalate synthase: ML435_04395, ML435_09800.
Step 2: alpha-Isopropylmalate <=> (2R,3S)-3-Isopropylmalate. alpha-Isopropylmalate <=> 2-Isopropylmaleate + H2O (R03968, EC 4.2.1.33). Catalysed by 3-isopropylmalate/(R)-2-methylmalate dehydratase large subunit: leuC (ML435_09810); 3-isopropylmalate/(R)-2-methylmalate dehydratase small subunit: leuD (ML435_09815). Then: (2R,3S)-3-Isopropylmalate <=> 2-Isopropylmaleate + H2O (R04001, EC 4.2.1.33). Catalysed by 3-isopropylmalate/(R)-2-methylmalate dehydratase large subunit: leuC; 3-isopropylmalate/(R)-2-methylmalate dehydratase small subunit: leuD.
Step 3: (2R,3S)-3-Isopropylmalate => 4-Methyl-2-oxopentanoate. (2R,3S)-3-Isopropylmalate + NAD+ <=> (2S)-2-Isopropyl-3-oxosuccinate + NADH + H+ (R04426, EC 1.1.1.85). Catalysed by 3-isopropylmalate dehydrogenase: leuB (ML435_09805). Then: 4-Methyl-2-oxopentanoate + CO2 <=> (2S)-2-Isopropyl-3-oxosuccinate (R01652). Non-enzymatic.

C10-C20 isoprenoid biosynthesis, bacteria (module M00364, complete in this genome)
Step 1: Dimethylallyl diphosphate + Isopentenyl diphosphate <=> Geranyl diphosphate. Dimethylallyl diphosphate + Isopentenyl diphosphate <=> Diphosphate + Geranyl diphosphate (R01658, EC 2.5.1.1). Catalysed by geranylgeranyl diphosphate synthase, type II: ML435_07115.
Step 2: Geranyl diphosphate + Isopentenyl diphosphate <=> trans,trans-Farnesyl diphosphate. Geranyl diphosphate + Isopentenyl diphosphate <=> Diphosphate + trans,trans-Farnesyl diphosphate (R02003, EC 2.5.1.10). Catalysed by geranylgeranyl diphosphate synthase, type II: ML435_07115.
Step 3: trans,trans-Farnesyl diphosphate + Isopentenyl diphosphate <=> Geranylgeranyl diphosphate. trans,trans-Farnesyl diphosphate + Isopentenyl diphosphate <=> Diphosphate + Geranylgeranyl diphosphate (R02061, EC 2.5.1.29). Catalysed by geranylgeranyl diphosphate synthase, type II: ML435_07115.

Staphyloferrin A biosynthesis, L-ornithine => staphyloferrin A (module M00876, complete in this genome)
Step 1: L-Ornithine <=> D-Ornithine (R00672, EC 5.1.1.12). Catalysed by ornithine racemase: sfnaC (ML435_10445).
Step 2: D-Ornithine + Citrate <=> N5-Citryl-D-ornithine. D-Ornithine + Citrate + ATP <=> N5-Citryl-D-ornithine + AMP + Diphosphate (R12353, EC 6.3.2.58). Catalysed by D-ornithine---citrate ligase: ML435_10460.
Step 3: N5-Citryl-D-ornithine + Citrate <=> Staphyloferrin A. N5-Citryl-D-ornithine + Citrate + ATP <=> Staphyloferrin A + AMP + Diphosphate (R12354, EC 6.3.2.57). Catalysed by staphyloferrin A synthase: ML435_10450.

Cysteine biosynthesis, serine => cysteine (module M00021, complete in this genome)
Step 1: L-Serine <=> O-Acetyl-L-serine. L-Serine + Acetyl-CoA <=> O-Acetyl-L-serine + CoA (R00586, EC 2.3.1.30). Catalysed by serine O-acetyltransferase: cysE (ML435_02435).
Step 2: O-Acetyl-L-serine + Hydrogen sulfide <=> L-Cysteine. O-Acetyl-L-serine + Hydrogen sulfide <=> L-Cysteine + Acetate (R00897, EC 2.5.1.47). Catalysed by cysteine synthase: cysK (ML435_02275).

Heme biosynthesis, plants and bacteria, glutamate => heme (module M00121, partly present)
Step 1: L-Glutamate <=> L-Glutamyl-tRNA(Glu). Reaction R05578. No gene is listed for this step.
Step 2: L-Glutamyl-tRNA(Glu) <=> (S)-4-Amino-5-oxopentanoate. L-Glutamyl-tRNA(Glu) + NADPH + H+ <=> (S)-4-Amino-5-oxopentanoate + tRNA(Glu) + NADP+ (R04109, EC 1.2.1.70). Catalysed by glutamyl-tRNA reductase: hemA (ML435_07830).
Step 3: (S)-4-Amino-5-oxopentanoate <=> 5-Aminolevulinate. 5-Aminolevulinate <=> (S)-4-Amino-5-oxopentanoate (R02272, EC 5.4.3.8). Catalysed by glutamate-1-semialdehyde 2,1-aminomutase: hemL (ML435_07805), ML435_09210.
Step 4: 5-Aminolevulinate <=> Porphobilinogen. 2 5-Aminolevulinate <=> Porphobilinogen + 2 H2O (R00036, EC 4.2.1.24). Catalysed by porphobilinogen synthase: hemB (ML435_07810).
Step 5: Porphobilinogen <=> Hydroxymethylbilane. 4 Porphobilinogen + H2O <=> Hydroxymethylbilane + 4 Ammonia (R00084, EC 2.5.1.61). Catalysed by hydroxymethylbilane synthase: hemC (ML435_07820).
Step 6: Hydroxymethylbilane <=> Uroporphyrinogen III. Hydroxymethylbilane <=> Uroporphyrinogen III + H2O (R03165, EC 4.2.1.75). Catalysed by uroporphyrinogen-III synthase: ML435_07815.
Step 7: Uroporphyrinogen III <=> Coproporphyrinogen III. Uroporphyrinogen III <=> Coproporphyrinogen III + 4 CO2 (R03197, EC 4.1.1.37). Catalysed by uroporphyrinogen decarboxylase: hemE (ML435_08905).
Step 8: Coproporphyrinogen III <=> Protoporphyrinogen IX. Reaction R03220 or R06895. No gene is listed for this step.
Step 9: Protoporphyrinogen IX <=> Protoporphyrin. Protoporphyrinogen IX + 3 Oxygen <=> Protoporphyrin + 3 Hydrogen peroxide (R03222, EC 1.3.3.4). Catalysed by protoporphyrinogen/coproporphyrinogen III oxidase: ML435_08895.
Step 10: Protoporphyrin <=> Heme. Protoporphyrin + Fe2+ <=> Heme + 2 H+ (R00310, EC 4.98.1.1). Catalysed by protoporphyrin/coproporphyrin ferrochelatase: hemH (ML435_08900).

Siroheme biosynthesis, glutamyl-tRNA => siroheme (module M00846, partly present)
Step 1: L-Glutamyl-tRNA(Glu) <=> (S)-4-Amino-5-oxopentanoate. Reaction R04109 (hemA), as in step 2 of module M00121.
Step 2: (S)-4-Amino-5-oxopentanoate <=> 5-Aminolevulinate. Reaction R02272 (hemL, ML435_09210), as in step 3 of module M00121.
Step 3: 5-Aminolevulinate <=> Porphobilinogen. Reaction R00036 (hemB), as in step 4 of module M00121.
Step 4: Porphobilinogen <=> Hydroxymethylbilane. Reaction R00084 (hemC), as in step 5 of module M00121.
Step 5: Hydroxymethylbilane <=> Uroporphyrinogen III. Reaction R03165 (ML435_07815), as in step 6 of module M00121.
Step 6: Uroporphyrinogen III <=> Precorrin 2. 2 S-Adenosyl-L-methionine + Uroporphyrinogen III <=> 2 S-Adenosyl-L-homocysteine + Precorrin 2 (R03194, EC 2.1.1.107). Catalysed by uroporphyrin-III C-methyltransferase: cobA (ML435_11520).
Step 7: Precorrin 2 <=> Sirohydrochlorin. Precorrin 2 + NAD+ <=> Sirohydrochlorin + NADH + H+ (R03947, EC 1.3.1.76). Catalysed by precorrin-2 dehydrogenase: ML435_12640.
Step 8: Sirohydrochlorin <=> Siroheme. Reaction R02864. No gene is listed for this step.

Lysine biosynthesis, DAP aminotransferase pathway, aspartate => lysine (module M00527, partly present)
Step 1: L-Aspartate <=> 4-Phospho-L-aspartate. Reaction R00480 (ML435_06140, ML435_06465), as in step 1 of module M00018.
Step 2: 4-Phospho-L-aspartate <=> L-Aspartate 4-semialdehyde. Reaction R02291 (ML435_06470), as in step 2 of module M00018.
Step 3: L-Aspartate 4-semialdehyde <=> (2S,4S)-4-Hydroxy-2,3,4,5-tetrahydrodipicolinate. L-Aspartate 4-semialdehyde + Pyruvate <=> (2S,4S)-4-Hydroxy-2,3,4,5-tetrahydrodipicolinate + H2O (R10147, EC 4.3.3.7). Catalysed by 4-hydroxy-tetrahydrodipicolinate synthase: dapA (ML435_06475).
Step 4: (2S,4S)-4-Hydroxy-2,3,4,5-tetrahydrodipicolinate <=> 2,3,4,5-Tetrahydrodipicolinate. 2,3,4,5-Tetrahydrodipicolinate + NAD+ + H2O <=> (2S,4S)-4-Hydroxy-2,3,4,5-tetrahydrodipicolinate + NADH + H+ (R04198, EC 1.17.1.8). Catalysed by 4-hydroxy-tetrahydrodipicolinate reductase: dapB (ML435_06480). Alternatively: 2,3,4,5-Tetrahydrodipicolinate + NADP+ + H2O <=> (2S,4S)-4-Hydroxy-2,3,4,5-tetrahydrodipicolinate + NADPH + H+ (R04199, EC 1.17.1.8). Catalysed by 4-hydroxy-tetrahydrodipicolinate reductase: dapB.
Step 5: 2,3,4,5-Tetrahydrodipicolinate <=> LL-2,6-Diaminoheptanedioate. Reaction R07613. No gene is listed for this step.
Step 6: LL-2,6-Diaminoheptanedioate <=> meso-2,6-Diaminoheptanedioate. Reaction R02735. No gene is listed for this step.
Step 7: meso-2,6-Diaminoheptanedioate <=> L-Lysine. meso-2,6-Diaminoheptanedioate <=> L-Lysine + CO2 (R00451, EC 4.1.1.20). Catalysed by diaminopimelate decarboxylase: lysA (ML435_06500).

C5 isoprenoid biosynthesis, mevalonate pathway (module M00095, partly present)
Step 1: Acetyl-CoA <=> Acetoacetyl-CoA. 2 Acetyl-CoA <=> CoA + Acetoacetyl-CoA (R00238, EC 2.3.1.16, 2.3.1.9). Catalysed by acetyl-CoA C-acetyltransferase: ML435_01530, ML435_02660; acetyl-CoA acyltransferase: ML435_00965.
Step 2: Acetoacetyl-CoA + Acetyl-CoA <=> (S)-3-Hydroxy-3-methylglutaryl-CoA. (S)-3-Hydroxy-3-methylglutaryl-CoA + CoA <=> Acetyl-CoA + H2O + Acetoacetyl-CoA (R01978, EC 2.3.3.10). Catalysed by hydroxymethylglutaryl-CoA synthase: ML435_12235.
Step 3: (S)-3-Hydroxy-3-methylglutaryl-CoA <=> (R)-Mevalonate. Reaction R02082. No gene is listed for this step.
Step 4: (R)-Mevalonate <=> (R)-5-Phosphomevalonate. ATP + (R)-Mevalonate <=> ADP + (R)-5-Phosphomevalonate (R02245, EC 2.7.1.36). Catalysed by mevalonate kinase: mvk (ML435_02730).
Step 5: (R)-5-Phosphomevalonate <=> (R)-5-Diphosphomevalonate. ATP + (R)-5-Phosphomevalonate <=> ADP + (R)-5-Diphosphomevalonate (R03245, EC 2.7.4.2). Catalysed by phosphomevalonate kinase: ML435_02740.
Step 6: (R)-5-Diphosphomevalonate <=> Isopentenyl diphosphate. ATP + (R)-5-Diphosphomevalonate <=> ADP + Orthophosphate + Isopentenyl diphosphate + CO2 (R01121, EC 4.1.1.33). Catalysed by diphosphomevalonate decarboxylase: mvaD (ML435_02735).
Step 7: Isopentenyl diphosphate <=> Dimethylallyl diphosphate (R01123, EC 5.3.3.2). Catalysed by isopentenyl-diphosphate Delta-isomerase: fni (ML435_11260).

Ornithine-ammonia cycle (module M00978, partly present)
Step 1: Ammonia <=> L-Glutamine. ATP + L-Glutamate + Ammonia <=> ADP + Orthophosphate + L-Glutamine (R00253, EC 6.3.1.2). Catalysed by glutamine synthetase: glnA (ML435_06030).
Step 2: L-Glutamine <=> Carbamoyl phosphate. 2 ATP + L-Glutamine + HCO3- + H2O <=> 2 ADP + Orthophosphate + L-Glutamate + Carbamoyl phosphate (R00575, EC 6.3.5.5). Catalysed by carbamoyl-phosphate synthase large subunit: carB (ML435_05500); carbamoyl-phosphate synthase small subunit: ML435_05495.
Step 3: Carbamoyl phosphate <=> L-Citrulline. Carbamoyl phosphate + L-Ornithine <=> Orthophosphate + L-Citrulline (R01398, EC 2.1.3.3). Catalysed by ornithine carbamoyltransferase: argF (ML435_05325), argF (ML435_12720).
Step 4: L-Citrulline <=> N-(L-Arginino)succinate. ATP + L-Citrulline + L-Aspartate <=> AMP + Diphosphate + N-(L-Arginino)succinate (R01954, EC 6.3.4.5). Catalysed by argininosuccinate synthase: ML435_04320.
Step 5: N-(L-Arginino)succinate <=> L-Arginine. N-(L-Arginino)succinate <=> Fumarate + L-Arginine (R01086, EC 4.3.2.1). Catalysed by argininosuccinate lyase: argH (ML435_04315).
Step 6: L-Arginine <=> CO2 + Ammonia. Reaction R13308. No gene is listed for this step.

Phenylalanine biosynthesis, chorismate => phenylpyruvate => phenylalanine (module M00024, partly present)
Step 1: Chorismate <=> Prephenate (R01715, EC 5.4.99.5). Catalysed by chorismate mutase: ML435_07720; 3-deoxy-7-phosphoheptulonate synthase / chorismate mutase: ML435_08150.
Step 2: Prephenate <=> Phenylpyruvate. Prephenate <=> Phenylpyruvate + H2O + CO2 (R01373, EC 4.2.1.51). Catalysed by prephenate dehydratase: ML435_09490.
Step 3: Phenylpyruvate <=> L-Phenylalanine. L-Phenylalanine + 2-Oxoglutarate <=> Phenylpyruvate + L-Glutamate (R00694, EC 2.6.1.9). Catalysed by histidinol-phosphate aminotransferase: hisC (ML435_03430), ML435_12930.

Further reactions
  3-Oxo-OPC8-CoA <=> OPC6-CoA. OPC6-CoA + Acetyl-CoA <=> CoA + 3-Oxo-OPC8-CoA (R07891, EC 2.3.1.16). Catalysed by acetyl-CoA acyltransferase: ML435_00965.
  3-Oxo-OPC6-CoA <=> OPC4-CoA. OPC4-CoA + Acetyl-CoA <=> CoA + 3-Oxo-OPC6-CoA (R07895, EC 2.3.1.16). Catalysed by acetyl-CoA acyltransferase: ML435_00965.
  3-Oxo-OPC4-CoA <=> (+)-7-Isojasmonic acid CoA. (+)-7-Isojasmonic acid CoA + Acetyl-CoA <=> CoA + 3-Oxo-OPC4-CoA (R07899, EC 2.3.1.16). Catalysed by acetyl-CoA acyltransferase: ML435_00965.
  (S)-3-Hydroxy-3-methylglutaryl-CoA <=> (R)-Mevalonate. (R)-Mevalonate + CoA + 2 NAD+ <=> (S)-3-Hydroxy-3-methylglutaryl-CoA + 2 NADH + 2 H+ (R02081, EC 1.1.1.88). Catalysed by hydroxymethylglutaryl-CoA reductase: ML435_12230.
  5-Phospho-alpha-D-ribose 1-diphosphate <=> 1-(5-Phospho-D-ribosyl)-ATP. 1-(5-Phospho-D-ribosyl)-ATP + Diphosphate <=> ATP + 5-Phospho-alpha-D-ribose 1-diphosphate (R01071, EC 2.4.2.17). Catalysed by ATP phosphoribosyltransferase: hisG (ML435_12940).
  5-(5-Phospho-D-ribosylaminoformimino)-1-(5-phosphoribosyl)-imidazole-4-carboxamide <=> N-(5'-Phospho-D-1'-ribulosylformimino)-5-amino-1-(5''-phospho-D-ribosyl)-4-imidazolecarboxamide (R04640, EC 5.3.1.16). Catalysed by phosphoribosylformimino-5-aminoimidazole carboxamide ribotide isomerase: hisA (ML435_12915).
  N-(5'-Phospho-D-1'-ribulosylformimino)-5-amino-1-(5''-phospho-D-ribosyl)-4-imidazolecarboxamide <=> D-erythro-1-(Imidazol-4-yl)glycerol 3-phosphate. N-(5'-Phospho-D-1'-ribulosylformimino)-5-amino-1-(5''-phospho-D-ribosyl)-4-imidazolecarboxamide + L-Glutamine <=> D-erythro-1-(Imidazol-4-yl)glycerol 3-phosphate + 1-(5'-Phosphoribosyl)-5-amino-4-imidazolecarboxamide + L-Glutamate (R04558, EC 4.3.2.10). Catalysed by imidazole glycerol-phosphate synthase subunit HisH: hisH (ML435_12920).
  D-erythro-1-(Imidazol-4-yl)glycerol 3-phosphate <=> 3-(Imidazol-4-yl)-2-oxopropyl phosphate. D-erythro-1-(Imidazol-4-yl)glycerol 3-phosphate <=> 3-(Imidazol-4-yl)-2-oxopropyl phosphate + H2O (R03457, EC 4.2.1.19). Catalysed by imidazoleglycerol-phosphate dehydratase: hisB (ML435_12925).
  3-(Imidazol-4-yl)-2-oxopropyl phosphate <=> L-Histidinol phosphate. L-Histidinol phosphate + 2-Oxoglutarate <=> 3-(Imidazol-4-yl)-2-oxopropyl phosphate + L-Glutamate (R03243, EC 2.6.1.9). Catalysed by histidinol-phosphate aminotransferase: hisC, ML435_12930.
  2-Phosphoglycolate <=> Glycolate. 2-Phosphoglycolate + H2O <=> Glycolate + Orthophosphate (R01334, EC 3.1.3.18). Catalysed by phosphoglycolate phosphatase: ML435_02570, ML435_02645, ML435_02940.
  Hydrogen peroxide <=> Oxygen. 2 Hydrogen peroxide <=> Oxygen + 2 H2O (R00009, EC 1.11.1.6). Catalysed by catalase: ML435_06180.
  Glycine <=> L-Serine. 5,10-Methylenetetrahydrofolate + Glycine + H2O <=> Tetrahydrofolate + L-Serine (R00945, EC 2.1.2.1). Catalysed by glycine hydroxymethyltransferase: ML435_10085.
  Hydroxypyruvate <=> D-Glycerate. D-Glycerate + NAD+ <=> Hydroxypyruvate + NADH + H+ (R01388, EC 1.1.1.26). Catalysed by glyoxylate reductase: ML435_04080.
  Glycine <=> Ammonia. Glycine + Tetrahydrofolate + NAD+ <=> 5,10-Methylenetetrahydrofolate + Ammonia + CO2 + NADH + H+ (R01221, EC 1.4.1.27). Catalysed by glycine cleavage system P protein (glycine dehydrogenase) subunit 1: gcvPA (ML435_07185); glycine cleavage system P protein (glycine dehydrogenase) subunit 2: gcvPB (ML435_07180); dihydrolipoyl dehydrogenase: lpdA (ML435_04990), lpdA (ML435_07100); glycine cleavage system T protein (aminomethyltransferase): gcvT (ML435_07190); glycine cleavage system H protein: gcvH (ML435_03955).
  2-Methoxy-6-all-trans-polyprenyl-1,4-benzoquinol <=> 5-Methoxy-2-methyl-3-(all-trans-polyprenyl)benzene-1,4-diol. S-Adenosyl-L-methionine + 2-Methoxy-6-all-trans-polyprenyl-1,4-benzoquinol <=> S-Adenosyl-L-homocysteine + 5-Methoxy-2-methyl-3-(all-trans-polyprenyl)benzene-1,4-diol (R09737, EC 2.1.1.201). Catalysed by demethylmenaquinone methyltransferase / 2-methoxy-6-polyprenyl-1,4-benzoquinol methylase: ML435_06850.
  D-Fructose 6-phosphate <=> D-Mannose 6-phosphate. D-Mannose 6-phosphate <=> D-Fructose 6-phosphate (R00772, EC 5.3.1.8). Catalysed by mannose-6-phosphate isomerase: ML435_10235, manA (ML435_12760).
  4-(Cytidine 5'-diphospho)-2-C-methyl-D-erythritol <=> 2-Phospho-4-(cytidine 5'-diphospho)-2-C-methyl-D-erythritol. 4-(Cytidine 5'-diphospho)-2-C-methyl-D-erythritol + ATP <=> 2-Phospho-4-(cytidine 5'-diphospho)-2-C-methyl-D-erythritol + ADP (R05634, EC 2.7.1.148). Catalysed by 4-diphosphocytidyl-2-C-methyl-D-erythritol kinase: ispE (ML435_02180).
  Anthraniloyl-CoA <=> 2-Methylquinolin-4-ol. Anthraniloyl-CoA + 2 Malonyl-CoA <=> 2-Methylquinolin-4-ol + 3 CO2 + 3 CoA (R12049, EC 2.3.1.-). Catalysed by acyl carrier protein: ML435_05655.
  Indoleglycerol phosphate <=> Indole. Indoleglycerol phosphate <=> Indole + D-Glyceraldehyde 3-phosphate (R02340, EC 4.2.1.20). Catalysed by tryptophan synthase alpha chain: trpA; tryptophan synthase beta chain: trpB.
  L-Methionine <=> S-Adenosyl-L-methionine. Orthophosphate + Diphosphate + S-Adenosyl-L-methionine <=> ATP + L-Methionine + H2O (R00177, EC 2.5.1.6). Catalysed by S-adenosylmethionine synthetase: metK (ML435_08415).
  Acetyl-CoA + Oxaloacetate <=> Citrate. Citrate + CoA <=> Acetyl-CoA + H2O + Oxaloacetate (R00351, EC 2.3.3.5). Catalysed by 2-methylcitrate synthase: ML435_07950.
  Citrate <=> cis-Aconitate. Citrate <=> cis-Aconitate + H2O (R01325, EC 4.2.1.3). Catalysed by aconitate hydratase A / 2-methylisocitrate dehydratase: acnA (ML435_06260).
  cis-Aconitate <=> Isocitrate. Isocitrate <=> cis-Aconitate + H2O (R01900, EC 4.2.1.3). Catalysed by aconitate hydratase A / 2-methylisocitrate dehydratase: acnA.
  Fe-coproporphyrin III <=> Heme. Fe-coproporphyrin III + 2 Hydrogen peroxide <=> Heme + 2 CO2 + 4 H2O (R11522, EC 1.3.98.5). Catalysed by hydrogen peroxide-dependent heme synthase: ML435_02715.
  L-Arogenate <=> L-Phenylalanine. L-Arogenate <=> L-Phenylalanine + H2O + CO2 (R00691, EC 4.2.1.51). Catalysed by prephenate dehydratase: ML435_09490.
  trans,trans-Farnesyl diphosphate <=> di-trans,poly-cis-Undecaprenyl diphosphate. trans,trans-Farnesyl diphosphate + 8 Isopentenyl diphosphate <=> di-trans,poly-cis-Undecaprenyl diphosphate + 8 Diphosphate (R06447, EC 2.5.1.31). Catalysed by undecaprenyl diphosphate synthase: ML435_05790.
